Thiamine metabolism in an organism or community that the file does not name
Subsystem of Pseudomonas_A_stutzeri_MAG_01__testmultiplegenomes_RAST_fbamodel_SEED_model (TheMEMOLab/SalmonMicrobialGenomeAtlas_SMGA), a genome-scale metabolic model of an organism or community that the file does not name. It holds 9 reactions and 6 genes.
The model file names no subsystems; reactions are grouped by the subsystem or pathway that their identifiers have in BiGG, VMH, KEGG or MetaCyc, so a group may be only a fragment of its pathway.

reaction | equation | compartment | EC | gene rule | PMID
rxn02484_c0: ATP:4-amino-5-hydroxymethyl-2-methylpyrimidine 5-phosphotransferase | ATP + Toxopyrimidine → ADP + H+ + 4-Amino-5-phosphomethyl-2-methylpyrimidine | cytosol_0 | 2.7.1.49 | Pseudomonas_A_stutzeri_MAG_01__testmultiplegenomes.RAST.CDS.3997 | -
rxn03108_c0: ATP:4-amino-2-methyl-5-phosphomethylpyrimidine phosphotransferase | ATP + H+ + 4-Amino-5-phosphomethyl-2-methylpyrimidine → ADP + 4-Amino-2-methyl-5-diphosphomethylpyrimidine | cytosol_0 | 2.7.4.7 | Pseudomonas_A_stutzeri_MAG_01__testmultiplegenomes.RAST.CDS.3997 | -
rxn02305_c0: 2 methyl 4 amino 5 hydroxymethylpyrimidine diphosphate 4 methyl 5 2 phosphoethyl thiazole 2 methyl 4 aminopyridine 5 methenyltransferase | 4-Methyl-5--2-phosphoethyl-thiazole + 4-Amino-2-methyl-5-diphosphomethylpyrimidine → PPi + Thiamine phosphate | cytosol_0 | 2.5.1.3 | Pseudomonas_A_stutzeri_MAG_01__testmultiplegenomes.RAST.CDS.3998 | -
rxn00438_c0: ATP:thiamin-phosphate phosphotransferase | ATP + H+ + Thiamine phosphate → ADP + TPP | cytosol_0 | 2.7.4.16 | Pseudomonas_A_stutzeri_MAG_01__testmultiplegenomes.RAST.CDS.293 | -
rxn23042_c0: thiamine phosphate diphosphorylase | 2 H+ + 4-Amino-2-methyl-5-diphosphomethylpyrimidine + 2-(2-Carboxy-4-methylthiazol-5-yl)ethyl phosphate → CO2 + PPi + Thiamine phosphate | cytosol_0 | 2.5.1.3 | Pseudomonas_A_stutzeri_MAG_01__testmultiplegenomes.RAST.CDS.3998 | -
rxn20643_c0: thiC gene name | S-Adenosyl-L-methionine + AIR ⇌ Formate + L-Methionine + H+ + CO + 4-Amino-5-phosphomethyl-2-methylpyrimidine + 5'-Deoxyadenosine | cytosol_0 | 4.1.99.17 | Pseudomonas_A_stutzeri_MAG_01__testmultiplegenomes.RAST.CDS.427 | -
rxn03909_c0: 1-Deoxy-D-xylulose-5-phosphate pyruvate-lyase (carboxylating) | Pyruvate + H+ + Glyceraldehyde3-phosphate → CO2 + 1-deoxy-D-xylulose5-phosphate | cytosol_0 | 2.2.1.7 | Pseudomonas_A_stutzeri_MAG_01__testmultiplegenomes.RAST.CDS.1823 | -
rxn23045_c0: glycine oxidase | O2 + Glycine → H2O2 + Iminoglycine | cytosol_0 | 1.4.3.19 | Pseudomonas_A_stutzeri_MAG_01__testmultiplegenomes.RAST.CDS.49 | -
rxn00440_c0: ATP thiamine diphosphotransferase | Thiamin + ATP → AMP + H+ + TPP | cytosol_0 | 2.7.6.2 | unknown gene | -

Genes: Pseudomonas_A_stutzeri_MAG_01__testmultiplegenomes.RAST.CDS.3998, Pseudomonas_A_stutzeri_MAG_01__testmultiplegenomes.RAST.CDS.3997, Pseudomonas_A_stutzeri_MAG_01__testmultiplegenomes.RAST.CDS.1823, Pseudomonas_A_stutzeri_MAG_01__testmultiplegenomes.RAST.CDS.293, Pseudomonas_A_stutzeri_MAG_01__testmultiplegenomes.RAST.CDS.49, Pseudomonas_A_stutzeri_MAG_01__testmultiplegenomes.RAST.CDS.427